One subsystem of PS_utrecht_gapfilled_RCH2-sucrose (NJPBioInfoProjects/bf768_final_project_psimiae_database), a genome-scale metabolic model of an organism or community that the file does not name: 5 reactions and 1 gene.
The model file names no subsystems; reactions are grouped by the subsystem or pathway that their identifiers have in BiGG, VMH, KEGG or MetaCyc, so a group may be only a fragment of its pathway.

- Glucose-1-phosphate + TTP => PPi + dTDPglucose in the cytosol. dTTP:alpha-D-glucose-1-phosphate thymidylyltransferase (EC 2.7.7.24), no gene assigned.
- dTDPglucose => H2O + dTDP-4-oxo-6-deoxy-D-glucose in the cytosol. dTDPglucose 4,6-hydro-lyase (EC 4.2.1.46), encoded by PS417_01330.
- dTDP-4-oxo-6-deoxy-D-glucose => dTDP-4-oxo-L-rhamnose in the cytosol. dTDP-4-dehydro-6-deoxy-D-glucose 3,5-epimerase (EC 5.1.3.13), no gene assigned.
- dTDP-4-oxo-L-rhamnose + H+ + NADPH => dTDP-rhamnose + NADP in the cytosol. dTDP-6-deoxy-L-mannose:NADP+ 4-oxidoreductase (EC 1.1.1.133), no gene assigned.
- ATP + D-Glucose => H+ + D-glucose-6-phosphate + ADP in the cytosol. ATP:D-glucose 6-phosphotransferase (EC 2.7.1.1, 2.7.1.2), no gene assigned.

Subsystem: Streptomycin biosynthesis